Glycolysis / Gluconeogenesis in Chlamydia trachomatis IU888
Subsystem of 1260223.3 (emmamglass/PATHGENN), a genome-scale metabolic model of Chlamydia trachomatis IU888. It holds 18 reactions and 15 genes.
The model file names no subsystems; reactions are grouped by the subsystem or pathway that their identifiers have in BiGG, VMH, KEGG or MetaCyc, so a group may be only a fragment of its pathway.
Gene identifiers with a prefix, such as salx:SALLE_v1c03860, appear to be sequence matches in KEGG and can belong to other species.

reaction | equation | compartment | EC | gene rule | PMID
rxn33867_c: Phosphoglucomutase | Glucose-1-phosphate <=> D-glucose-6-phosphate | cytosol | 5.4.2.2, 5.4.2.5 | salx:SALLE_v1c03860 | -
rxn34220_c: Glucose-6-Phosphate Isomerase | D-glucose-6-phosphate <=> beta-D-Glucose 6-phosphate | cytosol | 5.1.3.15, 5.3.1.9 | ctg:E11023_01970 | -
rxn33486_c: Glucose-6-Phosphate Isomerase | beta-D-Glucose 6-phosphate <=> D-fructose-6-phosphate | cytosol | 5.3.1.9 | ctg:E11023_01970 | -
rxn35234_c: 2-Phospho-D-glycerate 2,3-phosphomutase | 3-Phosphoglycerate <=> 2-Phospho-D-glycerate | cytosol | 5.4.2.1, 5.4.2.11, 5.4.2.12 | ctrd:SOTOND1_00769 | -
rxn37953_c: 14-3-2-protein | 2-Phospho-D-glycerate <=> H2O + Phosphoenolpyruvate | cytosol | 4.2.1.11 | ctrd:SOTOND1_00622 | -
rxn00305_c: Gtp:Oxaloacetate Carboxy-Lyase (Adding Gtp;Phosphoenolpyruvate-Forming) | Oxaloacetate + GTP <=> CO2 + GDP + Phosphoenolpyruvate | cytosol | 4.1.1.32 | ctrd:SOTOND1_00757 | -
rxn35242_c: ATP:pyruvate 2-O-phosphotransferase | ADP + Phosphoenolpyruvate + H+ <=> ATP + Pyruvate | cytosol | 2.7.1.40 | ctrd:SOTOND1_00350 | -
rxn31361_c: pyruvate dehydrogenase E1 component alpha subunit | Pyruvate + TPP + H+ => 2-Hydroxyethyl-ThPP + CO2 | cytosol | 1.2.4.1, 2.2.1.6, 4.1.1.1 | ctrp:L11322_00252 or ctrd:SOTOND1_00255 | -
rxn34254_c: 2-(alpha-Hydroxyethyl)thiamine diphosphate:lipoamide | Lipoamide + 2-Hydroxyethyl-ThPP <=> TPP + S-Acetyldihydrolipoamide | cytosol | 1.2.4.1 | ctrp:L11322_00252 or ctrd:SOTOND1_00255 | -
rxn38077_c: DIHYDLIPACETRANS-RXN | Dihydrolipoamide + Acetyl-CoA <=> S-Acetyldihydrolipoamide + CoA | cytosol | 2.3.1.12 | ctrd:SOTOND1_00257 | -
rxn00519_c: Itp:Oxaloacetate Carboxy-Lyase (Adding Itp; Phosphoenolpyruvate-Forming) | Oxaloacetate + ITP => IDP + CO2 + Phosphoenolpyruvate | cytosol | 4.1.1.32 | ctrd:SOTOND1_00757 | -
rxn38399_c: RXN-6182 | 6-O-phosphonato-alpha-D-glucopyranose <=> 6-O-phosphonato-beta-D-fructofuranose | cytosol | 5.3.1.9 | ctg:E11023_01970 | -
rxn38004_c: 6-phosphofructokinase | ATP + 6-O-phosphonato-beta-D-fructofuranose <=> ADP + H+ + 1,6-di-O-phosphonato-beta-D-fructofuranose | cytosol | 2.7.1.11 | ctd:CTDEC_0205 | -
rxn38097_c: 1,6-Diphosphofructose aldolase | 1,6-di-O-phosphonato-beta-D-fructofuranose <=> Glycerone-phosphate + Glyceraldehyde3-phosphate | cytosol | 4.1.2.13 | ctr:CT_215 | -
rxn33035_c: Triosephosphate Isomerase | Glyceraldehyde3-phosphate <=> Glycerone-phosphate | cytosol | 5.3.1.1 | ctrd:SOTOND1_00345 | -
rxn38113_c: 3-phosphoglyceraldehyde dehydrogenase | NAD + Phosphate + Glyceraldehyde3-phosphate <=> 1,3-Bisphospho-D-glycerate + NADH + H+ | cytosol | 1.2.1.12, 1.2.1.59 | ctrd:SOTOND1_00538 | -
rxn38257_c: 3-PGK | ATP + 3-Phosphoglycerate <=> ADP + 1,3-Bisphospho-D-glycerate | cytosol | 2.7.2.3 | ctg:E11023_03655 | -
rxn31329_c: Enzyme N6-(Dihydrolipoyl)Lysine:Nad+ Oxidoreductase; Dihydrolipoyl Dehydrogenase | NAD + Dihydrolipoamide-E <=> NADH + H+ + Enzyme N6-(lipoyl)lysine | cytosol | 1.8.1.4 | ctrd:SOTOND1_00592 | -

Genes: salx:SALLE_v1c03860, ctr:CT_215, ctrd:SOTOND1_00538, ctrd:SOTOND1_00769, ctrd:SOTOND1_00757, ctrd:SOTOND1_00345, ctrd:SOTOND1_00350, ctrd:SOTOND1_00257, ctd:CTDEC_0205, ctrd:SOTOND1_00622, ctg:E11023_01970, ctrp:L11322_00252, ctrd:SOTOND1_00255, ctg:E11023_03655, ctrd:SOTOND1_00592